One subsystem of 140.36 (emmamglass/PATHGENN), a genome-scale metabolic model of Borrelia hermsii: 4 reactions and 2 genes.
The model file names no subsystems; reactions are grouped by the subsystem or pathway that their identifiers have in BiGG, VMH, KEGG or MetaCyc, so a group may be only a fragment of its pathway.
The model names genes by KEGG entries, such as dsf:UWK_02766. These are probably homologs, not this organism's own genes.

1. pyridoxine 5'-phosphate synthase, EC 2.6.99.2
   3-Amino-2-oxopropyl phosphate + 1-deoxy-D-xylulose5-phosphate → Pyridoxine phosphate + 2 H2O + Phosphate + H+  (cytosol)
   Genes: dsf:UWK_02766

2. 2.7.1.35 (Plastidal), EC 2.7.1.-
   Pyridoxol + ATP ⇌ ADP + H+ + Pyridoxine phosphate  (cytosol)
   Genes: bhr:BH0768

3. Rxnbwi-11.D, EC 2.7.1.35
   Pyridoxal + ATP ⇌ Pyridoxal phosphate + ADP + H+  (cytosol)
   Genes: bhr:BH0768

4. 2.7.1.35 (Plastidal)
   PM + ATP ⇌ Pyridoxamine phosphate + ADP + H+  (cytosol)
   Genes: bhr:BH0768

Subsystem: Vitamin B6 metabolism